Vitamin B2 metabolism in Streptococcus agalactiae BSU108
Subsystem of AGORA2 Streptococcus agalactiae BSU108, a genome-scale metabolic model of Streptococcus agalactiae BSU108, version 2.01. It holds 13 reactions and 15 genes.

reaction | equation | compartment | EC | gene rule | PMID
3,4-Dihydroxy-2-butanone-4-phosphate synthase | D-ribulose 5-phosphate(2-) => 3,4-dihydroxy-2-butanone 4-phosphate + Formate + proton | cytosol | 4.1.99.12 | 1154833.3.1791_6.peg | -
riboflavin synthase | 4-(1-D-Ribitylamino)-5-aminouracil + 3,4-dihydroxy-2-butanone 4-phosphate => 6,7-Dimethyl-8-(1-D-ribityl)lumazine + 2 Water + hydrogenphosphate | cytosol | 2.5.1.9 | 1154833.3.1790_8.peg | -
riboflavin synthase | 2 6,7-Dimethyl-8-(1-D-ribityl)lumazine => 4-(1-D-Ribitylamino)-5-aminouracil + Riboflavin | cytosol | 2.5.1.9 | 1154833.3.1792_10.peg | -
Riboflavin Kinase | ATP + Riboflavin => ADP + FMN + proton | cytosol | 2.7.1.26 | 1154833.3.1544_17_19.peg | -
FMN Adenylyltransferase | ATP + FMN + proton => Flavin adenine dinucleotide oxidized + Diphosphate | cytosol | 2.7.7.2 | 1154833.3.1544_17_19.peg | -
FMN reductase | FMN + proton + Nicotinamide adenine dinucleotide - reduced => Reduced FMN + Nicotinamide adenine dinucleotide | cytosol | 1.5.1.29 | QOR44_RS05405 or QOR44_RS05410 | -
diaminohydroxyphosphoribosylaminopryrimidine deaminase (25drapp) | 2,5-Diamino-6-(ribosylamino)-4-(3H)-pyrimidinone 5-phosphate + Water + proton => 5-Amino-6-(5-phosphoribosylamino)uracil + Ammonium | cytosol | 3.5.4.26 | 1154833.3."1793_2_5.peg or 1154833.3.1794_2_5".peg | -
5-amino-6-(5-phosphoribosylamino)uracil reductase | 5-Amino-6-(5-phosphoribosylamino)uracil + proton + Nicotinamide adenine dinucleotide phosphate - reduced => 5-Amino-6-(5-phosphoribitylamino)uracil + Nicotinamide adenine dinucleotide phosphate | cytosol | 1.1.1.193 | 1154833.3."1793_2_5.peg or 1154833.3.1794_2_5".peg | -
pyrimidine phosphatase | 5-Amino-6-(5-phosphoribitylamino)uracil + Water => 4-(1-D-Ribitylamino)-5-aminouracil + hydrogenphosphate | cytosol | 3.1.3.- | - | -
GTP cyclohydrolase II | GTP + 3 Water => 2,5-Diamino-6-hydroxy-4-(5-phosphoribosylamino)-pyrimidine + Formate + 2 proton + Diphosphate | cytosol | 3.5.4.25 | 1154833.3.1791_6.peg | -
diaminohydroxyphosphoribosylaminopyrimidine deaminase | 2,5-Diamino-6-hydroxy-4-(5-phosphoribosylamino)-pyrimidine + Water + proton => 5-Amino-6-(5-phosphoribosylamino)uracil + Ammonium | cytosol | 3.5.4.26 | - | -
GTP diphosphokinase | ATP + GTP => AMP + Guanosine 3-diphosphate 5-triphosphate + proton | cytosol | 2.7.6.5 | SAG0109_RS115240 or (yjbM or QOR44_RS06520 or SAG0109_RS119400 or SAG0109_RS117665 or QOR44_RS09180) | -
5-Nucleotidase (dTMP) | Water + NMN => hydrogenphosphate + N-Ribosylnicotinamide | cytosol | 3.1.3.35, 3.1.3.5, 3.1.3.89 | SAG0109_RS119380 | -

Genes: 1154833.3."1793_2_5.peg, 1154833.3.1794_2_5".peg, 1154833.3.1791_6.peg, 1154833.3.1544_17_19.peg, QOR44_RS05405, QOR44_RS05410, SAG0109_RS115240, yjbM, QOR44_RS06520, SAG0109_RS119400, SAG0109_RS117665, QOR44_RS09180, SAG0109_RS119380, 1154833.3.1790_8.peg, 1154833.3.1792_10.peg